Phosphatidylcholine Biosynthesis PC(18:1(9Z)/22:1(13Z)) (SMP0014440, PW015311)

Organism: Homo sapiens
Category: Metabolite Pathway / Metabolic

Description:
Phosphatidylcholines (PC) are a class of phospholipids that incorporate a phosphocholine headgroup into a diacylglycerol backbone. They are the most abundant phospholipid in eukaryotic cell membranes and has both structural and signalling roles. In eukaryotes, there exist two phosphatidylcholine biosynthesis pathways: the Kennedy pathway and the methylation pathway. The Kennedy pathway begins with the direct phosphorylation of free choline into phosphocholine followed by conversion into CDP-choline and subsequently phosphatidylcholine. It is the major synthesis route in animals. The methylation pathway involves the 3 successive methylations of phosphatidylethanolamine to form phosphatidylcholine. The first reaction of the Kennedy pathway involves the cytosol-localized enzyme choline/ethanolamine kinase catalyzing the conversion of choline into phosphocholine. Second, choline-phosphate cytidylyltransferase, localized to the endoplasmic reticulum membrane, catalyzes the conversion of phosphocholine to CDP-choline. Last, choline/ethanolaminephosphotransferase catalyzes phosphatidylcholine biosynthesis from CDP-choline. It requires either magnesium or manganese ions as cofactors. A parallel Kennedy pathway forms phosphatidylethanolamine from ethanolamine - the only difference being a different enzyme, ethanolamine-phosphate cytidylyltransferase, catalyzing the second step. Phosphatidylethanolamine is also synthesized from phosphatidylserine in the mitochondrial membrane by phosphatidylserine decarboxylase. Phosphatidylethanolamine funnels into the methylation pathway in which phosphatidylethanolamine N-methyltransferase (PEMT) then catalyzes three sequential N-methylation steps to convert phosphatidylethanolamine to phosphatidylcholine. PEMT uses S-adenosyl-L-methionine as a methyl donor.

Reactions:
1. Ethanolamine + Adenosine triphosphate => Adenosine diphosphate + Hydrogen Ion + O-Phosphoethanolamine; catalyst: Choline kinase alpha (CHKA); EC 2.7.1.82
2. Cytidine triphosphate + O-Phosphoethanolamine => CDP-Ethanolamine + Pyrophosphate; catalyst: Ethanolamine-phosphate cytidylyltransferase (PCYT2); EC 2.7.7.14
3. CDP-Ethanolamine + DG(18:1(9Z)/22:1(13Z)/0:0) => Cytidine monophosphate + PE(18:1(9Z)/22:1(13Z)); catalyst: Choline/ethanolaminephosphotransferase 1 (CEPT1)
4. PE(18:1(9Z)/22:1(13Z)) + S-Adenosylmethionine => S-Adenosylhomocysteine + PE-NMe(18:1(9Z)/22:1(13Z)); catalyst: Phosphatidylethanolamine N-methyltransferase (PEMT)
5. PE-NMe(18:1(9Z)/22:1(13Z)) + S-Adenosylmethionine => PE-NMe2(18:1(9Z)/22:1(13Z)) + S-Adenosylhomocysteine; catalyst: Phosphatidylethanolamine N-methyltransferase (PEMT); EC 2.1.1.71
6. PE-NMe2(18:1(9Z)/22:1(13Z)) + S-Adenosylmethionine => S-Adenosylhomocysteine + PC(18:1(9Z)/22:1(13Z)); catalyst: Phosphatidylethanolamine N-methyltransferase (PEMT); EC 2.1.1.71
7. Choline + Adenosine triphosphate => Adenosine diphosphate + Phosphorylcholine; catalyst: Choline kinase alpha (CHKA)
8. Cytidine triphosphate + Phosphorylcholine => CDP-Choline + Pyrophosphate; catalyst: Choline-phosphate cytidylyltransferase A (PCYT1A); EC 2.7.7.15
9. CDP-Choline + DG(18:1(9Z)/22:1(13Z)/0:0) => Cytidine monophosphate + Hydrogen Ion + PC(18:1(9Z)/22:1(13Z)); catalyst: Choline/ethanolaminephosphotransferase 1 (CEPT1)
10. PS(18:1(9Z)/22:1(13Z)) => PE(18:1(9Z)/22:1(13Z)) + Carbon dioxide; catalyst: Phosphatidylserine decarboxylase proenzyme (PISD)

Proteins:
Phosphatidylethanolamine N-methyltransferase (PEMT, Q9UBM1); Phosphatidylserine decarboxylase proenzyme (PISD, Q9UG56); Ethanolamine-phosphate cytidylyltransferase (PCYT2, Q99447); Choline/ethanolaminephosphotransferase 1 (CEPT1, Q9Y6K0); Choline kinase alpha (CHKA, P35790); Choline-phosphate cytidylyltransferase A (PCYT1A, P49585)

Metabolites:
Adenosine diphosphate; Adenosine triphosphate; CDP-Choline; CDP-Ethanolamine; Carbon dioxide; Choline; Cytidine monophosphate; Cytidine triphosphate; DG(18:1(9Z)/22:1(13Z)/0:0); Ethanolamine; Hydrogen Ion; O-Phosphoethanolamine; PC(18:1(9Z)/22:1(13Z)); PE(18:1(9Z)/22:1(13Z)); PE-NMe(18:1(9Z)/22:1(13Z)); PE-NMe2(18:1(9Z)/22:1(13Z)); PS(18:1(9Z)/22:1(13Z)); Phosphorylcholine; Pyrophosphate; S-Adenosylhomocysteine; S-Adenosylmethionine

References:
PMID 19915674, PMID 22791820, PMID 10893425, PMID 24387990, PMID 24387991, PMID 7918629, PMID 9083101, PMID 14702039